# Microbial metabolism in diverse environments - Pseudoduganella plicata (part 1 of 2)
KEGG pathway mpli01120
Organism: Pseudoduganella plicata (Prokaryotes > Bacteria > Betaproteobacteria > Pseudoduganella)
The steps and any description are KEGG's general ones. This genome's genes are matched to them by orthology.
Class: Pathway map

[Methylcitrate cycle (module M00982, complete in this genome)]
Step 1: Oxaloacetate + Propanoyl-CoA <=> 2-Methylcitrate. 2-Methylcitrate + CoA <=> Propanoyl-CoA + Oxaloacetate + H2O (R00931, EC 2.3.3.5). Catalysed by 2-methylcitrate synthase: prpC (E1742_23660).
Step 2: 2-Methylcitrate <=> 2-Methyl-trans-aconitate. 2-Methylcitrate <=> 2-Methyl-trans-aconitate + H2O (R11263, EC 4.2.1.117). Catalysed by 2-methylcitrate dehydratase (2-methyl-trans-aconitate forming): acnD (E1742_23665).
Step 3: 2-Methyl-trans-aconitate <=> (Z)-But-2-ene-1,2,3-tricarboxylate (R11264, EC 5.3.3.-). Catalysed by 2-methylaconitate isomerase: prpF (E1742_23670).
Step 4: (Z)-But-2-ene-1,2,3-tricarboxylate <=> (2S,3R)-3-Hydroxybutane-1,2,3-tricarboxylate. (2S,3R)-3-Hydroxybutane-1,2,3-tricarboxylate <=> (Z)-But-2-ene-1,2,3-tricarboxylate + H2O (R04425, EC 4.2.1.99). Catalysed by aconitate hydratase A / 2-methylisocitrate dehydratase: acnA (E1742_08445).
Step 5: (2S,3R)-3-Hydroxybutane-1,2,3-tricarboxylate <=> Succinate. (2S,3R)-3-Hydroxybutane-1,2,3-tricarboxylate <=> Pyruvate + Succinate (R00409, EC 4.1.3.30). Catalysed by isocitrate/methylisocitrate lyase: aceA (E1742_06685); methylisocitrate lyase: prpB (E1742_23655).
Step 6: Succinate <=> Fumarate. Quinone + Succinate <=> Hydroquinone + Fumarate (R02164, EC 1.3.5.1). Catalysed by succinate dehydrogenase flavoprotein subunit: E1742_08410; succinate dehydrogenase iron-sulfur subunit: E1742_08405; succinate dehydrogenase cytochrome b subunit: sdhC (E1742_08420); succinate dehydrogenase membrane anchor subunit: sdhD (E1742_08415).
Step 7: Fumarate <=> (S)-Malate. (S)-Malate <=> Fumarate + H2O (R01082, EC 4.2.1.2). Catalysed by fumarate hydratase, class I: E1742_22225; fumarate hydratase, class II: fumC (E1742_22785).
Step 8: (S)-Malate <=> Oxaloacetate. (S)-Malate + NAD+ <=> Oxaloacetate + NADH + H+ (R00342, EC 1.1.1.37). Catalysed by malate dehydrogenase: E1742_08430. Alternatively: (S)-Malate + Quinone <=> Oxaloacetate + Hydroquinone (R00361, EC 1.1.5.4). Catalysed by malate dehydrogenase (quinone): mqo (E1742_19620).

[Pentose phosphate pathway, non-oxidative phase, fructose-6P => ribose-5P (module M00007, complete in this genome)]
Step 1: D-Fructose 6-phosphate + D-Glyceraldehyde 3-phosphate <=> D-Erythrose 4-phosphate + D-Xylulose 5-phosphate (R01067, EC 2.2.1.1). Catalysed by transketolase: tkt (E1742_21900).
Step 2: D-Erythrose 4-phosphate + D-Fructose 6-phosphate <=> Sedoheptulose 7-phosphate + D-Glyceraldehyde 3-phosphate. Sedoheptulose 7-phosphate + D-Glyceraldehyde 3-phosphate <=> D-Erythrose 4-phosphate + D-Fructose 6-phosphate (R08575, EC 2.2.1.2). Catalysed by transaldolase: tal (E1742_09620).
Step 3: Sedoheptulose 7-phosphate + D-Glyceraldehyde 3-phosphate <=> D-Ribose 5-phosphate + D-Xylulose 5-phosphate (R01641, EC 2.2.1.1). Catalysed by transketolase: tkt.
Step 4: D-Xylulose 5-phosphate <=> D-Ribulose 5-phosphate. D-Ribulose 5-phosphate <=> D-Xylulose 5-phosphate (R01529, EC 5.1.3.1). Catalysed by ribulose-phosphate 3-epimerase: E1742_19705.
Step 5: D-Ribulose 5-phosphate <=> D-Ribose 5-phosphate. D-Ribose 5-phosphate <=> D-Ribulose 5-phosphate (R01056, EC 5.3.1.6). Catalysed by ribose 5-phosphate isomerase A: rpiA (E1742_09420).

[Reductive pentose phosphate cycle (Calvin cycle) (module M00165, partly present)]
Step 1: CO2 + D-Ribulose 1,5-bisphosphate <=> 3-Phospho-D-glycerate. Reaction R00024. No gene is listed for this step.
Step 2: 3-Phospho-D-glycerate <=> 3-Phospho-D-glyceroyl phosphate. ATP + 3-Phospho-D-glycerate <=> ADP + 3-Phospho-D-glyceroyl phosphate (R01512, EC 2.7.2.3). Catalysed by phosphoglycerate kinase: E1742_13360.
Step 3: 3-Phospho-D-glyceroyl phosphate <=> D-Glyceraldehyde 3-phosphate. D-Glyceraldehyde 3-phosphate + Orthophosphate + NAD+ <=> 3-Phospho-D-glyceroyl phosphate + NADH + H+ (R01061, EC 1.2.1.12). Catalysed by glyceraldehyde 3-phosphate dehydrogenase (phosphorylating): gap (E1742_21905).
Step 4: D-Glyceraldehyde 3-phosphate <=> Glycerone phosphate (R01015, EC 5.3.1.1). Catalysed by triosephosphate isomerase (TIM): E1742_07665.
Step 5: D-Glyceraldehyde 3-phosphate + Glycerone phosphate <=> D-Fructose 1,6-bisphosphate. D-Fructose 1,6-bisphosphate <=> Glycerone phosphate + D-Glyceraldehyde 3-phosphate (R01068, EC 4.1.2.13). Catalysed by fructose-bisphosphate aldolase, class II: E1742_13350.
Step 6: D-Fructose 1,6-bisphosphate <=> D-Fructose 6-phosphate. D-Fructose 1,6-bisphosphate + H2O <=> D-Fructose 6-phosphate + Orthophosphate (R00762, EC 3.1.3.11). Catalysed by fructose-1,6-bisphosphatase I: E1742_11045.
Step 7: D-Fructose 6-phosphate + D-Glyceraldehyde 3-phosphate <=> D-Erythrose 4-phosphate + D-Xylulose 5-phosphate. Reaction R01067 (tkt), as in step 1 of module M00007.
Step 8: D-Erythrose 4-phosphate + Glycerone phosphate <=> Sedoheptulose 1,7-bisphosphate. Sedoheptulose 1,7-bisphosphate <=> Glycerone phosphate + D-Erythrose 4-phosphate (R01829, EC 4.1.2.13). Catalysed by fructose-bisphosphate aldolase, class II: E1742_13350.
Step 9: From the product of step 7: D-Erythrose 4-phosphate + D-Fructose 6-phosphate <=> Sedoheptulose 7-phosphate + D-Glyceraldehyde 3-phosphate. Reaction R08575 (tal), as in step 2 of module M00007.
Step 10: From the product of step 8: Sedoheptulose 1,7-bisphosphate <=> Sedoheptulose 7-phosphate. Reaction R01845. No gene is listed for this step.
Step 11: Sedoheptulose 7-phosphate + D-Glyceraldehyde 3-phosphate <=> D-Ribose 5-phosphate + D-Xylulose 5-phosphate. Reaction R01641 (tkt), as in step 3 of module M00007.
Step 12: D-Ribose 5-phosphate <=> D-Ribulose 5-phosphate. Reaction R01056 (rpiA), as in step 5 of module M00007.
Step 13: From the product of step 11: D-Xylulose 5-phosphate <=> D-Ribulose 5-phosphate. Reaction R01529 (E1742_19705), as in step 4 of module M00007.
Step 14: D-Ribulose 5-phosphate <=> D-Ribulose 1,5-bisphosphate. Reaction R01523. No gene is listed for this step.

[Pentose phosphate pathway (Pentose phosphate cycle) (module M00004, partly present)]
Step 1: beta-D-Glucose 6-phosphate <=> D-Glucono-1,5-lactone 6-phosphate. beta-D-Glucose 6-phosphate + NADP+ <=> D-Glucono-1,5-lactone 6-phosphate + NADPH + H+ (R02736, EC 1.1.1.363, 1.1.1.49). Catalysed by glucose-6-phosphate 1-dehydrogenase: zwf (E1742_09540). Alternatively: beta-D-Glucose 6-phosphate + NAD+ <=> D-Glucono-1,5-lactone 6-phosphate + NADH + H+ (R10907, EC 1.1.1.363). Catalysed by glucose-6-phosphate 1-dehydrogenase: zwf.
Step 2: D-Glucono-1,5-lactone 6-phosphate <=> 6-Phospho-D-gluconate. Reaction R02035. No gene is listed for this step.
Step 3: 6-Phospho-D-gluconate <=> D-Ribulose 5-phosphate. Reaction R01528 or R10221. No gene is listed for this step.
Step 4: D-Ribulose 5-phosphate <=> D-Xylulose 5-phosphate. Reaction R01529 (E1742_19705), as in step 4 of module M00007.
Step 5: From the product of step 3: D-Ribulose 5-phosphate <=> D-Ribose 5-phosphate. Reaction R01056 (rpiA), as in step 5 of module M00007.
Step 6: D-Ribose 5-phosphate + D-Xylulose 5-phosphate <=> Sedoheptulose 7-phosphate + D-Glyceraldehyde 3-phosphate. Reaction R01641 (tkt), as in step 3 of module M00007.
Step 7: Sedoheptulose 7-phosphate + D-Glyceraldehyde 3-phosphate <=> D-Erythrose 4-phosphate + D-Fructose 6-phosphate. Reaction R08575 (tal), as in step 2 of module M00007.
Step 8: D-Erythrose 4-phosphate + D-Xylulose 5-phosphate <=> D-Fructose 6-phosphate + D-Glyceraldehyde 3-phosphate. Reaction R01067 (tkt), as in step 1 of module M00007.
Step 9: D-Fructose 6-phosphate <=> alpha-D-Glucose 6-phosphate. alpha-D-Glucose 6-phosphate <=> D-Fructose 6-phosphate (R13199, EC 5.3.1.9). Catalysed by glucose-6-phosphate isomerase: E1742_09530.
Step 10: alpha-D-Glucose 6-phosphate <=> beta-D-Glucose 6-phosphate (R02739, EC 5.1.3.15, 5.3.1.9). Catalysed by glucose-6-phosphate 1-epimerase: E1742_11820; glucose-6-phosphate isomerase: E1742_09530.

[Reductive citrate cycle (Arnon-Buchanan cycle) (module M00173, partly present)]
Step 1: Acetyl-CoA <=> Pyruvate. Reaction R01196 or R10866. No gene is listed for this step.
Step 2: Pyruvate <=> Phosphoenolpyruvate. ATP + Pyruvate + H2O <=> AMP + Phosphoenolpyruvate + Orthophosphate (R00199, EC 2.7.9.2). Catalysed by pyruvate, water dikinase: ppsA (E1742_04785).
Step 3: Phosphoenolpyruvate <=> Oxaloacetate. Orthophosphate + Oxaloacetate <=> H2O + Phosphoenolpyruvate + CO2 (R00345, EC 4.1.1.31). Catalysed by phosphoenolpyruvate carboxylase: E1742_25015.
Step 4: Oxaloacetate <=> (S)-Malate. Reaction R00342 (E1742_08430), as in step 8 of module M00982.
Step 5: (S)-Malate <=> Fumarate. Reaction R01082 (E1742_22225, fumC), as in step 7 of module M00982.
Step 6: Fumarate <=> Succinate. Reaction R02164 (E1742_08410, E1742_08405, sdhC, sdhD), as in step 6 of module M00982.
Step 7: Succinate <=> Succinyl-CoA. ATP + Succinate + CoA <=> ADP + Orthophosphate + Succinyl-CoA (R00405, EC 6.2.1.5). Catalysed by succinyl-CoA synthetase alpha subunit: sucD (E1742_13425); succinyl-CoA synthetase beta subunit: sucC (E1742_13430).
Step 8: Succinyl-CoA <=> 2-Oxoglutarate. Reaction R01197. No gene is listed for this step.
Step 9: 2-Oxoglutarate <=> Isocitrate. Isocitrate + NADP+ <=> 2-Oxoglutarate + CO2 + NADPH + H+ (R00267, EC 1.1.1.42). Catalysed by isocitrate dehydrogenase: E1742_23580, E1742_23590.
Step 10: Isocitrate <=> cis-Aconitate. Isocitrate <=> cis-Aconitate + H2O (R01900, EC 4.2.1.3). Catalysed by aconitate hydratase: acnA.
Step 11: cis-Aconitate <=> Citrate. Citrate <=> cis-Aconitate + H2O (R01325, EC 4.2.1.3). Catalysed by aconitate hydratase: acnA.
Step 12: Citrate <=> (3S)-Citryl-CoA. Reaction R01322. No gene is listed for this step.
Step 13: (3S)-Citryl-CoA <=> Oxaloacetate + Acetyl-CoA. Reaction R00354. No gene is listed for this step.

[Formaldehyde assimilation, serine pathway (module M00346, partly present)]
Step 1: Glycine <=> L-Serine. 5,10-Methylenetetrahydrofolate + Glycine + H2O <=> Tetrahydrofolate + L-Serine (R00945, EC 2.1.2.1). Catalysed by glycine hydroxymethyltransferase: E1742_24225.
Step 2: L-Serine <=> Hydroxypyruvate. L-Serine + Glyoxylate <=> Hydroxypyruvate + Glycine (R00588, EC 2.6.1.45). Catalysed by alanine-glyoxylate transaminase / serine-glyoxylate transaminase / serine-pyruvate transaminase: E1742_24875.
Step 3: Hydroxypyruvate <=> D-Glycerate. D-Glycerate + NAD+ <=> Hydroxypyruvate + NADH + H+ (R01388, EC 1.1.1.29, 1.1.1.81). Catalysed by glycerate dehydrogenase: E1742_00460; glyoxylate/hydroxypyruvate reductase: E1742_16545.
Step 4: D-Glycerate <=> 2-Phospho-D-glycerate. D-Glycerate + ATP <=> 2-Phospho-D-glycerate + ADP (R08572, EC 2.7.1.165). Catalysed by glycerate 2-kinase: E1742_09265.
Step 5: 2-Phospho-D-glycerate <=> Phosphoenolpyruvate. 2-Phospho-D-glycerate <=> Phosphoenolpyruvate + H2O (R00658, EC 4.2.1.11). Catalysed by enolase 1/2/3: E1742_09260.
Step 6: Phosphoenolpyruvate <=> Oxaloacetate. Reaction R00345 (E1742_25015), as in step 3 of module M00173.
Step 7: Oxaloacetate <=> (S)-Malate. Reaction R00342 (E1742_08430), as in step 8 of module M00982.
Step 8: (S)-Malate <=> L-Malyl-CoA. Reaction R01256. No gene is listed for this step.
Step 9: L-Malyl-CoA <=> Glyoxylate. Reaction R00473. No gene is listed for this step.
Step 10: Glyoxylate <=> Glycine. Reaction R00588 (E1742_24875), as in step 2 of module M00346.

[Phenylacetate degradation, phenylaxetate => acetyl-CoA/succinyl-CoA (module M00878, partly present)]
Step 1: Phenylacetic acid <=> Phenylacetyl-CoA. ATP + Phenylacetic acid + CoA <=> AMP + Diphosphate + Phenylacetyl-CoA (R02539, EC 6.2.1.30). Catalysed by phenylacetate-CoA ligase: paaF (E1742_12670).
Step 2: Phenylacetyl-CoA <=> 2-(1,2-Epoxy-1,2-dihydrophenyl)acetyl-CoA. Phenylacetyl-CoA + Oxygen + NADPH + H+ <=> 2-(1,2-Epoxy-1,2-dihydrophenyl)acetyl-CoA + H2O + NADP+ (R09838, EC 1.14.13.149). Catalysed by ring-1,2-phenylacetyl-CoA epoxidase subunit PaaA: paaA (E1742_12710); ring-1,2-phenylacetyl-CoA epoxidase subunit PaaB: E1742_12705; ring-1,2-phenylacetyl-CoA epoxidase subunit PaaC: paaI (E1742_12700); ring-1,2-phenylacetyl-CoA epoxidase subunit PaaD: paaJ (E1742_12695); ring-1,2-phenylacetyl-CoA epoxidase subunit PaaE: paaK (E1742_12690).
Step 3: 2-(1,2-Epoxy-1,2-dihydrophenyl)acetyl-CoA <=> 2-Oxepin-2(3H)-ylideneacetyl-CoA. Reaction R09837. No gene is listed for this step.
Step 4: 2-Oxepin-2(3H)-ylideneacetyl-CoA <=> 3-Oxo-5,6-dehydrosuberyl-CoA semialdehyde. 2-Oxepin-2(3H)-ylideneacetyl-CoA + H2O <=> 3-Oxo-5,6-dehydrosuberyl-CoA semialdehyde (R09836, EC 3.3.2.12). Catalysed by oxepin-CoA hydrolase / 3-oxo-5,6-dehydrosuberyl-CoA semialdehyde dehydrogenase: paaZ (E1742_12655).
Step 5: 3-Oxo-5,6-dehydrosuberyl-CoA semialdehyde <=> 3-Oxo-5,6-dehydrosuberyl-CoA. 3-Oxo-5,6-dehydrosuberyl-CoA semialdehyde + NADP+ + H2O <=> 3-Oxo-5,6-dehydrosuberyl-CoA + NADPH + H+ (R09820, EC 1.2.1.91). Catalysed by oxepin-CoA hydrolase / 3-oxo-5,6-dehydrosuberyl-CoA semialdehyde dehydrogenase: paaZ.
Step 6: 3-Oxo-5,6-dehydrosuberyl-CoA <=> 5-Carboxy-2-pentenoyl-CoA. Reaction R09839. No gene is listed for this step.
Step 7: 5-Carboxy-2-pentenoyl-CoA <=> (3S)-3-Hydroxyadipyl-CoA. Reaction R06942. No gene is listed for this step.
Step 8: (3S)-3-Hydroxyadipyl-CoA <=> 3-Oxoadipyl-CoA. (3S)-3-Hydroxyadipyl-CoA + NAD+ <=> 3-Oxoadipyl-CoA + NADH + H+ (R06941, EC 1.1.1.157). Catalysed by 3-hydroxybutyryl-CoA dehydrogenase: paaC (E1742_12680).
Step 9: 3-Oxoadipyl-CoA <=> Succinyl-CoA. Succinyl-CoA + Acetyl-CoA <=> CoA + 3-Oxoadipyl-CoA (R00829, EC 2.3.1.16, 2.3.1.174). Catalysed by acetyl-CoA acyltransferase: E1742_19100; 3-oxoadipyl-CoA thiolase: pcaF (E1742_12665).

[Semi-phosphorylative Entner-Doudoroff pathway, gluconate => glycerate-3P (module M00308, partly present)]
Step 1: D-Gluconic acid <=> 2-Dehydro-3-deoxy-D-gluconate. Reaction R01538. No gene is listed for this step.
Step 2: 2-Dehydro-3-deoxy-D-gluconate <=> 2-Dehydro-3-deoxy-6-phospho-D-gluconate. ATP + 2-Dehydro-3-deoxy-D-gluconate <=> ADP + 2-Dehydro-3-deoxy-6-phospho-D-gluconate (R01541, EC 2.7.1.45). Catalysed by 2-dehydro-3-deoxygluconokinase: E1742_14235.
Step 3: 2-Dehydro-3-deoxy-6-phospho-D-gluconate <=> D-Glyceraldehyde 3-phosphate + Pyruvate (R05605, EC 4.1.2.14). Catalysed by 2-dehydro-3-deoxyphosphogluconate aldolase / (4S)-4-hydroxy-2-oxoglutarate aldolase: eda (E1742_09520).
Step 4: D-Glyceraldehyde 3-phosphate <=> 3-Phospho-D-glyceroyl phosphate. Reaction R01061 (gap), as in step 3 of module M00165.
Step 5: 3-Phospho-D-glyceroyl phosphate <=> 3-Phospho-D-glycerate. Reaction R01512 (E1742_13360), as in step 2 of module M00165.

[Assimilatory sulfate reduction, sulfate => H2S (module M00176, partly present)]
Step 1: Sulfate <=> Adenylyl sulfate. ATP + Sulfate <=> Diphosphate + Adenylyl sulfate (R00529, EC 2.7.7.4). Catalysed by sulfate adenylyltransferase subunit 1: E1742_23755; sulfate adenylyltransferase subunit 2: cysD (E1742_23760).
Step 2: Adenylyl sulfate <=> 3'-Phosphoadenylyl sulfate. Reaction R00509. No gene is listed for this step.
Step 3: 3'-Phosphoadenylyl sulfate <=> Sulfite. Thioredoxin + 3'-Phosphoadenylyl sulfate <=> Thioredoxin disulfide + Sulfite + Adenosine 3',5'-bisphosphate (R02021, EC 1.8.4.8). Catalysed by phosphoadenosine phosphosulfate reductase: E1742_23765.
Step 4: Sulfite <=> Hydrogen sulfide. Hydrogen sulfide + 3 NADP+ + 3 H2O <=> Sulfite + 3 NADPH + 3 H+ (R00858, EC 1.8.1.2). Catalysed by sulfite reductase (NADPH) flavoprotein alpha-component: E1742_08995; sulfite reductase (NADPH) hemoprotein beta-component: E1742_23775.

[Dimethylsulfoniopropionate (DMSP) degradation, demethylation pathway, DMSP => methanethiol (module M00990, partly present)]
Step 1: S,S-Dimethyl-beta-propiothetin <=> 3-(Methylthio)propanoate. Reaction R10333. No gene is listed for this step.
Step 2: 3-(Methylthio)propanoate <=> 3-(Methylthio)propanoyl-CoA. ATP + 3-(Methylthio)propanoate + CoA <=> AMP + Diphosphate + 3-(Methylthio)propanoyl-CoA (R10820, EC 6.2.1.44). Catalysed by 3-(methylthio)propionyl---CoA ligase: E1742_03070.
Step 3: 3-(Methylthio)propanoyl-CoA <=> 3-(Methylthio)acryloyl-CoA. 3-(Methylthio)propanoyl-CoA + Acceptor <=> 3-(Methylthio)acryloyl-CoA + Reduced acceptor (R11130, EC 1.3.99.41). Catalysed by 3-(methylsulfanyl)propanoyl-CoA dehydrogenase: E1742_19090, E1742_22580.
Step 4: 3-(Methylthio)acryloyl-CoA <=> Methanethiol + Acetaldehyde. Reaction R10936. No gene is listed for this step.

[Further reactions]
Acetyl-CoA <=> Malonyl-CoA. ATP + Acetyl-CoA + HCO3- <=> ADP + Orthophosphate + Malonyl-CoA (R00742, EC 6.4.1.2). Catalysed by acetyl-CoA carboxylase, biotin carboxylase subunit: accC (E1742_12240); acetyl-CoA carboxylase carboxyl transferase subunit alpha: E1742_00015; acetyl-CoA carboxylase carboxyl transferase subunit beta: E1742_08895; acetyl-CoA carboxylase biotin carboxyl carrier protein: E1742_12235.
(S)-3-Hydroxybutanoyl-CoA <=> Acetoacetyl-CoA. (S)-3-Hydroxybutanoyl-CoA + NAD+ <=> Acetoacetyl-CoA + NADH + H+ (R01975, EC 1.1.1.35). Catalysed by 3-hydroxyacyl-CoA dehydrogenase: E1742_03065, E1742_19095.
Acetoacetyl-CoA <=> Acetyl-CoA. 2 Acetyl-CoA <=> CoA + Acetoacetyl-CoA (R00238, EC 2.3.1.16, 2.3.1.9). Catalysed by acetyl-CoA C-acetyltransferase: E1742_02680, E1742_13035, E1742_15400, E1742_16710; acetyl-CoA acyltransferase: E1742_19100.
Acetoacetyl-CoA <=> (R)-3-Hydroxybutanoyl-CoA. (R)-3-Hydroxybutanoyl-CoA + NADP+ <=> Acetoacetyl-CoA + NADPH + H+ (R01977, EC 1.1.1.36). Catalysed by acetoacetyl-CoA reductase: phbB (E1742_15395).
Oxaloacetate + Acetyl-CoA <=> Citrate. Citrate + CoA <=> Acetyl-CoA + H2O + Oxaloacetate (R00351, EC 2.3.3.1, 2.3.3.5). Catalysed by citrate synthase: gltA (E1742_08395); 2-methylcitrate synthase: prpC.
Isocitrate <=> Oxalosuccinate. Isocitrate + NADP+ <=> Oxalosuccinate + NADPH + H+ (R01899, EC 1.1.1.42). Catalysed by isocitrate dehydrogenase: E1742_23580, E1742_23590.
Oxalosuccinate <=> 2-Oxoglutarate. Oxalosuccinate <=> 2-Oxoglutarate + CO2 (R00268, EC 1.1.1.42). Catalysed by isocitrate dehydrogenase: E1742_23580, E1742_23590.
2-Oxoglutarate <=> L-Glutamate. L-Glutamate + NADP+ + H2O <=> 2-Oxoglutarate + Ammonia + NADPH + H+ (R00248, EC 1.4.1.13, 1.4.1.3). Catalysed by glutamate dehydrogenase (NAD(P)+): E1742_25450; glutamate synthase (NADPH) large chain: E1742_16780; glutamate synthase (NADPH) small chain: E1742_16785.
5-Oxopentanoate <=> Glutarate. 5-Oxopentanoate + NAD+ + H2O <=> Glutarate + NADH + H+ (R02401, EC 1.2.1.20). Catalysed by succinate-semialdehyde dehydrogenase / glutarate-semialdehyde dehydrogenase: gabD (E1742_15705).
Glutarate <=> Glutaryl-CoA. Glutarate + Succinyl-CoA <=> Glutaryl-CoA + Succinate (R13035, EC 2.8.3.-). Catalysed by glutaryl-CoA transferase: E1742_22550.
Glutaryl-CoA <=> Crotonoyl-CoA. Glutaryl-CoA + Electron-transferring flavoprotein <=> Crotonoyl-CoA + Reduced electron-transferring flavoprotein + CO2 (R02488, EC 1.3.8.6). Catalysed by glutaryl-CoA dehydrogenase: E1742_13310.
L-Lysine <=> D-Lysine (R00460, EC 5.1.1.10). Catalysed by amino-acid racemase: E1742_23595.
Delta1-Piperideine-2-carboxylate <=> L-Pipecolate. L-Pipecolate + NADP+ <=> Delta1-Piperideine-2-carboxylate + NADPH + H+ (R02203, EC 1.5.1.1). Catalysed by 1-piperideine-2-carboxylate/1-pyrroline-2-carboxylate reductase [NAD(P)H]: E1742_14480.
Acetate <=> Acetyl-CoA. ATP + Acetate + CoA <=> AMP + Diphosphate + Acetyl-CoA (R00235, EC 6.2.1.1). Catalysed by acetyl-CoA synthetase: acs (E1742_22240).
10-Formyltetrahydrofolate <=> 5,10-Methenyltetrahydrofolate. 5,10-Methenyltetrahydrofolate + H2O <=> 10-Formyltetrahydrofolate + H+ (R01655, EC 3.5.4.9). Catalysed by methylenetetrahydrofolate dehydrogenase (NADP+) / methenyltetrahydrofolate cyclohydrolase: folD (E1742_10620).
5,10-Methenyltetrahydrofolate <=> 5,10-Methylenetetrahydrofolate. 5,10-Methylenetetrahydrofolate + NADP+ <=> 5,10-Methenyltetrahydrofolate + NADPH (R01220, EC 1.5.1.5). Catalysed by methylenetetrahydrofolate dehydrogenase (NADP+) / methenyltetrahydrofolate cyclohydrolase: folD.
5,10-Methylenetetrahydrofolate <=> 5-Methyltetrahydrofolate. 5-Methyltetrahydrofolate + NAD+ <=> 5,10-Methylenetetrahydrofolate + NADH + H+ (R07168, EC 1.5.1.54). Catalysed by methylenetetrahydrofolate reductase (NADH): metF (E1742_18030).
(2R)-3-Sulfolactate <=> 3-Sulfopyruvate. (2R)-3-Sulfolactate + NAD+ <=> 3-Sulfopyruvate + NADH + H+ (R07136, EC 1.1.1.37). Catalysed by malate dehydrogenase: E1742_08430.
D-Galactonate <=> 2-Dehydro-3-deoxy-D-galactonate. D-Galactonate <=> 2-Dehydro-3-deoxy-D-galactonate + H2O (R03033, EC 4.2.1.6). Catalysed by galactonate dehydratase: dgoD (E1742_15755).
L-Aspartate <=> 4-Phospho-L-aspartate. ATP + L-Aspartate <=> ADP + 4-Phospho-L-aspartate (R00480, EC 2.7.2.4). Catalysed by aspartate kinase: E1742_00025.
4-Phospho-L-aspartate <=> L-Aspartate 4-semialdehyde. L-Aspartate 4-semialdehyde + Orthophosphate + NADP+ <=> 4-Phospho-L-aspartate + NADPH + H+ (R02291, EC 1.2.1.11). Catalysed by aspartate-semialdehyde dehydrogenase: asd (E1742_08925).
D-Fructose 6-phosphate <=> D-Fructose 1,6-bisphosphate. ATP + D-Fructose 6-phosphate <=> ADP + D-Fructose 1,6-bisphosphate (R00756, EC 2.7.1.11). Catalysed by ATP-dependent phosphofructokinase / diphosphate-dependent phosphofructokinase: E1742_13525.
6-Phospho-D-gluconate <=> 2-Dehydro-3-deoxy-6-phospho-D-gluconate. 6-Phospho-D-gluconate <=> 2-Dehydro-3-deoxy-6-phospho-D-gluconate + H2O (R02036, EC 4.2.1.12). Catalysed by phosphogluconate dehydratase: E1742_09525.
(S)-Malate <=> Pyruvate + CO2. (S)-Malate + NADP+ <=> Pyruvate + CO2 + NADPH + H+ (R00216, EC 1.1.1.40). Catalysed by malate dehydrogenase (oxaloacetate-decarboxylating)(NADP+): E1742_13190, E1742_20425.
Nitrite <=> Ammonia. Ammonia + 3 NAD+ + 2 H2O <=> Nitrite + 3 NADH + 3 H+ (R00787, EC 1.7.1.15, 1.7.1.4). Catalysed by nitrite reductase (NADH) large subunit: nirB (E1742_13700); nitrite reductase (NADH) small subunit: nirD (E1742_13695); nitrite reductase [NAD(P)H] large subunit: E1742_13690.
Nitrite <=> Ammonia. Ammonia + 3 NADP+ + 2 H2O <=> Nitrite + 3 NADPH + 3 H+ (R00789, EC 1.7.1.4). Catalysed by nitrite reductase [NAD(P)H] large subunit: E1742_13690.
Methanol <=> Formaldehyde. Methanol + 2 Ferricytochrome cL <=> Formaldehyde + 2 Ferrocytochrome cL + 2 H+ (R01146, EC 1.1.2.10). Catalysed by lanthanide-dependent methanol dehydrogenase: E1742_23870.
Thiosulfate <=> Sulfate. Thiosulfate + 5 H2O + 8 Ferricytochrome c <=> 2 Sulfate + 8 Ferrocytochrome c + 10 H+ (R10151). Catalysed by L-cysteine S-thiosulfotransferase: soxA (E1742_17450); L-cysteine S-thiosulfotransferase: soxX (E1742_17435); sulfur-oxidizing protein SoxY: E1742_17440; sulfur-oxidizing protein SoxZ: soxZ (E1742_17445).
Hydrogen sulfide <=> Sulfur. Hydrogen sulfide + 2 Ferricytochrome c <=> Sulfur + 2 Ferrocytochrome c + 2 H+ (R09499, EC 1.8.2.3). Catalysed by sulfide dehydrogenase [flavocytochrome c] flavoprotein chain: E1742_17460; cytochrome subunit of sulfide dehydrogenase: E1742_17455.
Acetaldehyde <=> Acetate. Acetaldehyde + NAD+ + H2O <=> Acetate + NADH + H+ (R00710, EC 1.2.1.3). Catalysed by aldehyde dehydrogenase (NAD+): E1742_21450.
Acetaldehyde <=> Acetate. Acetaldehyde + NADP+ + H2O <=> Acetate + NADPH + H+ (R00711, EC 1.2.1.-). Catalysed by aldehyde dehydrogenase: E1742_23850.
Glycolate <=> Glyoxylate. Glycolate + NADP+ <=> Glyoxylate + NADPH + H+ (R00465, EC 1.1.1.79). Catalysed by glyoxylate/hydroxypyruvate reductase: E1742_16545.
Glycolate <=> Glyoxylate. Glycolate + Oxygen <=> Glyoxylate + Hydrogen peroxide (R00475, EC 1.1.3.15). Catalysed by glycolate dehydrogenase FAD-linked subunit: E1742_20600; glycolate dehydrogenase iron-sulfur subunit: glcF (E1742_20610).
Glycolate <=> Glyoxylate. Glycolate + Acceptor <=> Glyoxylate + Reduced acceptor (R00476, EC 1.1.99.14). Catalysed by glycolate dehydrogenase FAD-linked subunit: E1742_20600; glycolate dehydrogenase iron-sulfur subunit: glcF.
Glycolate <=> Glyoxylate. Glycolate + NAD+ <=> Glyoxylate + NADH + H+ (R00717, EC 1.1.1.29). Catalysed by glycerate dehydrogenase: E1742_00460.
Succinate <=> Succinyl-CoA. Succinyl-CoA + Acetate <=> Acetyl-CoA + Succinate (R10343, EC 2.8.3.18). Catalysed by succinyl-CoA:acetate CoA-transferase: E1742_08500.
Fumarate + Acetoacetate <=> 4-Fumarylacetoacetate. Acetoacetate + Fumarate <=> 4-Fumarylacetoacetate + H2O (R01364, EC 3.7.1.2). Catalysed by fumarylacetoacetate (FAA) hydrolase: E1742_07935, E1742_10030.
(S)-Malate <=> Glyoxylate. (S)-Malate + CoA <=> Acetyl-CoA + H2O + Glyoxylate (R00472, EC 2.3.3.9). Catalysed by malate synthase: E1742_02270.
Pyruvate <=> Phosphoenolpyruvate. ATP + Pyruvate <=> ADP + Phosphoenolpyruvate (R00200, EC 2.7.1.40). Catalysed by pyruvate kinase: pyk (E1742_13355).
Pyruvate <=> Acetyl-CoA. Pyruvate + CoA + NAD+ <=> Acetyl-CoA + CO2 + NADH + H+ (R00209, EC 1.2.1.104). Catalysed by pyruvate dehydrogenase E1 component: aceE (E1742_10615); dihydrolipoyl dehydrogenase: lpdA (E1742_08325), lpdA (E1742_10605), E1742_16975; pyruvate dehydrogenase E2 component (dihydrolipoyllysine-residue acetyltransferase): aceF (E1742_10610).
Succinate semialdehyde <=> Succinate. Succinate semialdehyde + NAD+ + H2O <=> Succinate + NADH + H+ (R00713, EC 1.2.1.16). Catalysed by succinate-semialdehyde dehydrogenase / glutarate-semialdehyde dehydrogenase: gabD.
Succinate semialdehyde <=> Succinate. Succinate semialdehyde + NADP+ + H2O <=> Succinate + NADPH + H+ (R00714, EC 1.2.1.16, 1.2.1.79). Catalysed by succinate-semialdehyde dehydrogenase / glutarate-semialdehyde dehydrogenase: gabD.
(S)-3-Hydroxybutanoyl-CoA <=> Acetoacetyl-CoA. (S)-3-Hydroxybutanoyl-CoA + NADP+ <=> Acetoacetyl-CoA + NADPH + H+ (R01976, EC 1.1.1.157). Catalysed by 3-hydroxybutyryl-CoA dehydrogenase: paaC.
Oxaloacetate <=> Phosphoenolpyruvate. GTP + Oxaloacetate <=> GDP + Phosphoenolpyruvate + CO2 (R00431, EC 4.1.1.32). Catalysed by phosphoenolpyruvate carboxykinase (GTP): E1742_17195.
Oxaloacetate <=> Phosphoenolpyruvate. ITP + Oxaloacetate <=> IDP + Phosphoenolpyruvate + CO2 (R00726, EC 4.1.1.32). Catalysed by phosphoenolpyruvate carboxykinase (GTP): E1742_17195.
Adipyl-CoA <=> 5-Carboxy-2-pentenoyl-CoA. Adipyl-CoA + FAD <=> 5-Carboxy-2-pentenoyl-CoA + FADH2 (R06943, EC 1.3.99.-). Catalysed by acyl-CoA dehydrogenase: E1742_06055.
L-Glutamate <=> L-Glutamine. 2 L-Glutamate + NADP+ <=> L-Glutamine + 2-Oxoglutarate + NADPH + H+ (R00114, EC 1.4.1.13). Catalysed by glutamate synthase (NADPH) large chain: E1742_16780; glutamate synthase (NADPH) small chain: E1742_16785.
